One subsystem of 490.6 (emmamglass/Bacterial_Pathogens_GENRE_Database), a genome-scale metabolic model of Neisseria sicca: 3 reactions and 1 gene.
The model file names no subsystems; reactions are grouped by the subsystem or pathway that their identifiers have in BiGG, VMH, KEGG or MetaCyc, so a group may be only a fragment of its pathway.

reaction | equation | compartment | EC | gene rule | PMID
(-)-Limonene,NADPH:oxygen oxidoreductase (6-hydroxylating) | Limonene + NADPH + O2 + H+ -> (-)-trans-Carveol + H2O + NADP | cytosol | 1.14.13.48 | ag:AAC25032 | -
Carveol Dehydrogenase | NADP + (-)-trans-Carveol <-> Carvol + NADPH + H+ | cytosol | 1.1.1.243 | ag:AAC25032 | -
(-)-Limonene,NADPH:oxygen oxidoreductase (7-hydroxylating) | NADPH + O2 + H+ + Limonene -> Perillyl alcohol + H2O + NADP | cytosol | 1.14.13.49 | ag:AAC25032 | -

Subsystem: Monoterpenoid biosynthesis